Transport, solvent extrusion in an organism or community that the file does not name
Subsystem of 1334_or_mb1_mdr_rdr_dp_mb2_lib_bz_fix (JorgeAEP/JorgeEspejel_MasterThesis), a genome-scale metabolic model of an organism or community that the file does not name. It holds 3 reactions and 4 genes.
The model file names no subsystems; reactions are grouped by the subsystem or pathway that their identifiers have in BiGG, VMH, KEGG or MetaCyc, so a group may be only a fragment of its pathway.

reaction | equation | compartment | EC | gene rule | PMID
FALDtpp2: Formaldehyde extrusion  pp | Formaldehyde [cytosol] + H+ [periplasm] -> Formaldehyde [periplasm] + H+ [cytosol] | several | - | BIPGIN_00032 or BIPGIN_04678 | -
IND3ACtpp: Indole 3 acetic acid export  periplasm | H+ [periplasm] + Indole 3 acetate [cytosol] -> H+ [cytosol] + Indole 3 acetate [periplasm] | several | - | BIPGIN_01853 | -
PEALtabc: Phenylethanol extrusiont via ABC system | ATP [cytosol] + H2O [cytosol] + Phenylethyl alcohol [cytosol] -> ADP [cytosol] + H+ [cytosol] + Phenylethyl alcohol [extracellular space] + Phosphate [cytosol] | several | - | BIPGIN_03784 | -